AGORA2 Acinetobacter baumannii AB 2007 09 110 01 7: Histidine metabolism
Organism: Acinetobacter baumannii AB 2007 09 110 01 7
16 reactions and 17 genes.

1. ATP phosphoribosyltransferase, EC 2.4.2.17
   ATP + 5-Phospho-alpha-D-ribose 1-diphosphate → Diphosphate + 1-(5-Phosphoribosyl)-ATP  (cytosol)
   Genes: 1221252.3.1638_1.peg or 1221252.3.2052_2.peg

2. phosphoribosyl-ATP pyrophosphatase, EC 3.6.1.31
   H2O + 1-(5-Phosphoribosyl)-ATP → H+ + Diphosphate + 1-(5-Phosphoribosyl)-AMP  (cytosol)
   Genes: 1221252.3.207_5_4.peg

3. phosphoribosyl-AMP cyclohydrolase, EC 3.5.4.19
   H2O + 1-(5-Phosphoribosyl)-AMP → 1-(5-Phosphoribosyl)-5-[(5-phosphoribosylamino)methylideneamino]imidazole-4-carboxamide  (cytosol)
   Genes: 1221252.3.207_5_4.peg

4. 1-(5-phosphoribosyl)-5-[(5-phosphoribosylamino)methylideneamino)imidazole-4-carboxamide isomerase, EC 5.3.1.16
   1-(5-Phosphoribosyl)-5-[(5-phosphoribosylamino)methylideneamino]imidazole-4-carboxamide ⇌ 5-[(5-phospho-1-deoxyribulos-1-ylamino)methylideneamino]-1-(5-phosphoribosyl)imidazole-4-carboxamide  (cytosol)
   Genes: 1221252.3.2496_6.peg

5. Imidazole-glycerol-3-phosphate synthase, EC 2.4.2.-
   L-glutamine + 5-[(5-phospho-1-deoxyribulos-1-ylamino)methylideneamino]-1-(5-phosphoribosyl)imidazole-4-carboxamide → 5-Amino-1-(5-Phospho-D-ribosyl)imidazole-4-carboxamide + D-erythro-1-(Imidazol-4-yl)glycerol 3-phosphate + L-glutamate + H+  (cytosol)
   Genes: 1221252.3.2499_7.peg

6. imidazoleglycerol-phosphate dehydratase, EC 4.2.1.19
   D-erythro-1-(Imidazol-4-yl)glycerol 3-phosphate → H2O + 3-(Imidazol-4-yl)-2-oxopropyl phosphate  (cytosol)
   Genes: 1221252.3.2500_8.peg

7. Histidinol-phosphate aminotransferase (EC 2.6.1.9)
   2-Oxoglutarate + L-Histidinol phosphate ⇌ L-glutamate + 3-(Imidazol-4-yl)-2-oxopropyl phosphate  (cytosol)
   Genes: 1221252.3.1636_9.peg

8. histidinol-phosphatase, EC 3.1.3.15
   H2O + L-Histidinol phosphate → L-Histidinol + phosphate  (cytosol)

9. histidinol dehydrogenase, EC 1.1.1.23
   H2O + L-Histidinol + 2 NAD+ → 3 H+ + L-histidine + 2 NADH  (cytosol)
   Genes: 1221252.3.1637_15.peg

10. Histidase, EC 4.3.1.3
   L-histidine → Ammonium + Urocanate  (cytosol)
   Genes: B748_RS0117695

11. Urocanase, EC 4.2.1.49
   H2O + Urocanate → 4-Imidazolone-5-propanoate  (cytosol)
   Genes: B748_RS0117690

12. Imidazolonepropionase, EC 3.5.2.7
   4-Imidazolone-5-propanoate + H2O → N-Formimidoyl-L-glutamate + H+  (cytosol)
   Genes: B748_RS0117705

13. formimidoylglutamase, EC 3.5.3.8
   N-Formimidoyl-L-glutamate + H2O + H+ → Formamide + L-glutamate  (cytosol)
   Genes: B748_RS0117710

14. L-histidinol:NAD+ oxidoreductase
   L-Histidinol + NAD+ ⇌ H+ + L-Histidinal + NADH  (cytosol)
   Genes: B748_RS0108430

15. L-histidinal:NAD+ oxidoreductase
   H2O + L-Histidinal + NAD+ → 2 H+ + L-histidine + NADH  (cytosol)
   Genes: B748_RS0108430

16. Imidazole Acetaldeyde Dehydrogenase, EC 1.2.1.3
   H2O + imidazole-4-acetaldehyde + NAD+ → 2 H+ + imidazol-4-ylacetate + NADH  (cytosol)
   Genes: B748_RS0100215 or B748_RS0119505 or B748_RS0113110 or B748_RS0109535

Genes: 1221252.3.1638_1.peg, 1221252.3.2052_2.peg, B748_RS0117710, B748_RS0117695, 1221252.3.1637_15.peg, B748_RS0108430, 1221252.3.1636_9.peg, 1221252.3.2499_7.peg, 1221252.3.2500_8.peg, B748_RS0100215, B748_RS0119505, B748_RS0113110, B748_RS0109535, B748_RS0117705, 1221252.3.207_5_4.peg, 1221252.3.2496_6.peg, B748_RS0117690